Cardiolipin Biosynthesis CL(18:1(9Z)/18:4(6Z,9Z,12Z,15Z)/18:2(9Z,12Z)/22:5(4Z,7Z,10Z,13Z,16Z)) (SMP0215026)

Organism: Homo sapiens
Category: Metabolic

Description
Cardiolipin (CL) is an important component of the inner mitochondrial membrane where it constitutes about 20% of the total lipid composition. It is essential for the optimal function of numerous enzymes that are involved in mitochondrial energy metabolism (Wikipedia). Cardiolipin biosynthesis occurs mainly in the mitochondria, but there also exists an alternative synthesis route for CDP-diacylglycerol that takes place in the endoplasmic reticulum. This second route may supplement this pathway. All membrane-localized enzymes are coloured dark green in the image. First, dihydroxyacetone phosphate (or glycerone phosphate) from glycolysis is used by the cytosolic enzyme glycerol-3-phosphate dehydrogenase [NAD(+)] to synthesize sn-glycerol 3-phosphate. Second, the mitochondrial outer membrane enzyme glycerol-3-phosphate acyltransferase esterifies an acyl-group to the sn-1 position of sn-glycerol 3-phosphate to form 1-acyl-sn-glycerol 3-phosphate (lysophosphatidic acid or LPA). Third, the enzyme 1-acyl-sn-glycerol-3-phosphate acyltransferase converts LPA into phosphatidic acid (PA or 1,2-diacyl-sn-glycerol 3-phosphate) by esterifying an acyl-group to the sn-2 position of the glycerol backbone. PA is then transferred to the inner mitochondrial membrane to continue cardiolipin synthesis. Fourth, magnesium-dependent phosphatidate cytidylyltransferase catalyzes the conversion of PA into CDP-diacylglycerol. Fifth, CDP-diacylglycerol--glycerol-3-phosphate 3-phosphatidyltransferase synthesizes phosphatidylglycerophosphate (PGP). Sixth, phosphatidylglycerophosphatase and protein-tyrosine phosphatase dephosphorylates PGP to form phosphatidylglycerol (PG). Last, cardiolipin synthase catalyzes the synthesis of cardiolipin by transferring a phosphatidyl group from a second CDP-diacylglycerol to PG. It requires a divalent metal cation cofactor.

Proteins
Glycerol-3-phosphate dehydrogenase [NAD(+)], cytoplasmic (GPD1, P21695); 1-Acyl-sn-glycerol-3-phosphate acyltransferase epsilon (AGPAT5, Q9NUQ2); Phosphatidate cytidylyltransferase 2 (CDS2, O95674); CDP-diacylglycerol--glycerol-3-phosphate 3-phosphatidyltransferase, mitochondrial (PGS1, Q32NB8); Phosphatidylglycerophosphatase and protein-tyrosine phosphatase 1 (PTPMT1, Q8WUK0); Cardiolipin synthase (CRLS1, Q9UJA2); Glycerol-3-phosphate acyltransferase

Genes in the diagram
GPAM

Metabolites
CDP-DG(18:2(9Z,12Z)/22:5(4Z,7Z,10Z,13Z,16Z)); Coenzyme A; Cytidine monophosphate; Cytidine triphosphate; Dihydroxyacetone phosphate; Glycerol 3-phosphate; Hydrogen Ion; LysoPA(18:1(9Z)/0:0); NAD; NADH; Oleoyl-CoA; PA(18:1(9Z)/18:4(6Z,9Z,12Z,15Z)); PG(16:0/16:0); Phosphate; Pyrophosphate; Stearidonoyl-CoA; Water

Reactions among these elements
1. Dihydroxyacetone phosphate + NADH => Glycerol 3-phosphate + NAD; catalyst: Glycerol-3-phosphate dehydrogenase [NAD(+)], cytoplasmic (GPD1)
2. Oleoyl-CoA + Glycerol 3-phosphate => Coenzyme A + LysoPA(18:1(9Z)/0:0); catalyst: Glycerol-3-phosphate acyltransferase (GPAM), glycerol-3-phosphate acyltransferase
3. LysoPA(18:1(9Z)/0:0) + Stearidonoyl-CoA => Coenzyme A + PA(18:1(9Z)/18:4(6Z,9Z,12Z,15Z)); catalyst: 1-Acyl-sn-glycerol-3-phosphate acyltransferase epsilon

References
PMID 16678169, PMID 21173190, PMID 22409430, PMID 18238778, PMID 16460752, PMID 24549054, PMID 7772607, PMID 14702039, PMID 17974005